One subsystem of AGORA2 Shigella sonnei 53G, a genome-scale metabolic model of Shigella sonnei 53G, version 2.01: 22 reactions and 15 genes.

reaction | equation | compartment | EC | gene rule | PMID
oxidoreductase | 2-Octaprenyl-3-methyl-6-methoxy-1,4-benzoquinone + NADPH + O2 => H2O + NADP+ + 2-Octaprenyl-3-methyl-5-hydroxy-6-methoxy-1,4-benzoquinone | cytosol | 1.14.13.- | Shigella_sonnei_53G__.RAST.CDS.647 | -
3-demethylubiquinone-9 3-o-methyltransferase | S-Adenosyl-L-methionine + 2-Octaprenyl-3-methyl-5-hydroxy-6-methoxy-1,4-benzoquinone <=> S-Adenosyl-L-homocysteine + Ubiquinone-8 | cytosol | 2.1.1.64 | Shigella_sonnei_53G__.RAST.CDS.2637 | -
Chorismate pyruvate lyase | chorismate => 4-hydroxybenzoate + Pyruvate | cytosol | 4.1.3.40 | Shigella_sonnei_53G__.RAST.CDS.4827 | -
Hydroxybenzoate octaprenyltransferase | 4-hydroxybenzoate + all-trans-Octaprenyl diphosphate => 3-Octaprenyl-4-hydroxybenzoate + Diphosphate | cytosol | 2.5.1.39 | Shigella_sonnei_53G__.RAST.CDS.4828 | -
Octaprenyl-hydroxybenzoate decarboxylase | 3-Octaprenyl-4-hydroxybenzoate + H+ => 2-Octaprenylphenol + CO2 | cytosol | 4.1.1.- | Shigella_sonnei_53G__.RAST.CDS.4567 or Shigella_sonnei_53G__.RAST.CDS.2723 | -
R04987 | 2-Octaprenylphenol + H+ + NADPH + O2 => 2-Octaprenyl-6-hydroxyphenol + H2O + NADP+ | cytosol | 1.14.13.- | Shigella_sonnei_53G__.RAST.CDS.4561 | -
2-octaprenyl-6-hydroxyphenol methylase | 2-Octaprenyl-6-hydroxyphenol + S-Adenosyl-L-methionine => 2-Octaprenyl-6-methoxyphenol + S-Adenosyl-L-homocysteine + H+ | cytosol | 2.1.1.222, 2.1.1.64 | Shigella_sonnei_53G__.RAST.CDS.2637 | -
2-octaprenyl-6-methoxyphenol hydroxylase | 2-Octaprenyl-6-methoxyphenol + O2 => 2-Octaprenyl-6-methoxy-1,4-benzoquinone + H2O | cytosol | 1.14.13.- | Shigella_sonnei_53G__.RAST.CDS.3532 | -
2-octaprenyl-6-methoxyphenol hydroxylase (anaerobic) | 2-Octaprenyl-6-methoxyphenol + 2 ATP + 3 H2O + NAD+ => 2-Octaprenyl-6-methoxy-1,4-benzoquinol + 2 ADP + 3 H+ + NADH + 2 phosphate | cytosol | 1.14.13.- | - | -
2-Octaprenyl-6-methoxy-benzoquinol methylase | 2-Octaprenyl-6-methoxy-1,4-benzoquinol + S-Adenosyl-L-methionine => 2-Octaprenyl-3-methyl-6-methoxy- 1,4-benzoquinol + S-Adenosyl-L-homocysteine + H+ | cytosol | 2.1.1.201 | - | -
2-Octaprenyl-3-methyl-6-methoxy-1,4-benzoquinol hydroxylase (anaerobic) | 2-Octaprenyl-3-methyl-6-methoxy- 1,4-benzoquinol + 2 ATP + 3 H2O + NAD+ => 2-Octaprenyl-3-methyl-5-hydroxy-6-methoxy-1,4-benzoquinol + 2 ADP + 3 H+ + NADH + 2 phosphate | cytosol | 1.14.13.- | - | -
3-Dimethylubiquinonol 3-methyltransferase | 2-Octaprenyl-3-methyl-5-hydroxy-6-methoxy-1,4-benzoquinol + S-Adenosyl-L-methionine => S-Adenosyl-L-homocysteine + H+ + Ubiquinol-8 | cytosol | 2.1.1.64 | - | -
2-Octaprenylphenol hydroxylase (anaerobic) | 2-Octaprenylphenol + 2 ATP + 3 H2O + NAD+ => 2-Octaprenyl-6-hydroxyphenol + 2 ADP + 3 H+ + NADH + 2 phosphate | cytosol | - | - | -
isochorismate synthase | chorismate <=> Isochorismate | cytosol | 5.4.99.6 | Shigella_sonnei_53G__.RAST.CDS.2675 or Shigella_sonnei_53G__.RAST.CDS.571 or Shigella_sonnei_53G__.RAST.CDS.2675 | -
2-succinyl-5-enolpyruvyl-6-hydroxy-3-cyclohexene-1-carboxylic-acid synthase | 2-Oxoglutarate + H+ + Isochorismate => 2-Succinyl-5-enolpyruvyl-6-hydroxy-3-cyclohexene-1-carboxylate + CO2 | cytosol | 2.2.1.9 | Shigella_sonnei_53G__.RAST.CDS.2674 | -
2-succinyl-6-hydroxy-2,4-cyclohexadiene-1-carboxylate synthase | 2-Succinyl-5-enolpyruvyl-6-hydroxy-3-cyclohexene-1-carboxylate => 2-Succinyl-6-hydroxy-2,4-cyclohexadiene-1-carboxylate + Pyruvate | cytosol | 4.2.99.20 | Shigella_sonnei_53G__.RAST.CDS.2673 | -
O-succinylbenzoate-CoA synthase | 2-Succinyl-6-hydroxy-2,4-cyclohexadiene-1-carboxylate => H2O + o-Succinylbenzoate | cytosol | 4.2.1.- | Shigella_sonnei_53G__.RAST.CDS.2671 | -
o-succinylbenzoate-CoA ligase | ATP + CoA + o-Succinylbenzoate => AMP + Diphosphate + O-Succinylbenzoyl-CoA | cytosol | 6.2.1.26 | Shigella_sonnei_53G__.RAST.CDS.2670 | -
1,4-dihydroxy-2-naphthoyl-CoA synthase | H+ + O-Succinylbenzoyl-CoA => 1,4-Dihydroxy-2-naphthoyl-CoA + H2O | cytosol | - | Shigella_sonnei_53G__.RAST.CDS.2672 | -
naphthoate synthase | O-Succinylbenzoyl-CoA => CoA + 1,4-Dihydroxy-2-naphthoate | cytosol | 4.1.3.36 | Shigella_sonnei_53G__.RAST.CDS.2672 | -
1,4-dihydroxy-2-naphthoate octaprenyltransferase | 1,4-Dihydroxy-2-naphthoate + H+ + all-trans-Octaprenyl diphosphate => 2-Demethylmenaquinol 8 + CO2 + Diphosphate | cytosol | 2.5.1.74 | - | -
S-adenosylmethione:2-demthylmenaquinole methyltransferase (menaquinone 8) | 2-Demethylmenaquinol 8 + S-Adenosyl-L-methionine => S-Adenosyl-L-homocysteine + H+ + Menaquinol 8 | cytosol | 2.1.1.163 | - | -

Subsystem: Ubiquinone and other terpenoid-quinone biosynthesis